Transport in an organism or community that the file does not name (part 91 of 103)
Subsystem of modelKMX_galactosidase (edkerk/pcSecYeastSpecies), a genome-scale metabolic model of an organism or community that the file does not name. It holds 21473 reactions and 269 genes.
The model file names no subsystems; reactions are grouped by the subsystem or pathway that their identifiers have in BiGG, VMH, KEGG or MetaCyc, so a group may be only a fragment of its pathway.

reaction | equation | compartment | EC | gene rule | PMID
symport: 8-amino-7-oxononanoate, H+[e]<=>[c] | H+ [extracellular] + 8-amino-7-oxononanoate [extracellular] → H+ [cytoplasm] + 8-amino-7-oxononanoate [cytoplasm] | several | - | KLMA_30509 | -
symport: 8-amino-7-oxononanoate, H+[e]<=>[c] | H+ [cytoplasm] + 8-amino-7-oxononanoate [cytoplasm] → H+ [extracellular] + 8-amino-7-oxononanoate [extracellular] | several | - | KLMA_30509 | -
symport: 8-amino-7-oxononanoate, H+[e]<=>[c] | H+ [extracellular] + 8-amino-7-oxononanoate [extracellular] → H+ [cytoplasm] + 8-amino-7-oxononanoate [cytoplasm] | several | - | KLMA_10107 | -
symport: 8-amino-7-oxononanoate, H+[e]<=>[c] | H+ [cytoplasm] + 8-amino-7-oxononanoate [cytoplasm] → H+ [extracellular] + 8-amino-7-oxononanoate [extracellular] | several | - | KLMA_10107 | -
symport: 8-amino-7-oxononanoate, H+[e]<=>[c] | H+ [extracellular] + 8-amino-7-oxononanoate [extracellular] → H+ [cytoplasm] + 8-amino-7-oxononanoate [cytoplasm] | several | - | KLMA_30073 | -
symport: 8-amino-7-oxononanoate, H+[e]<=>[c] | H+ [cytoplasm] + 8-amino-7-oxononanoate [cytoplasm] → H+ [extracellular] + 8-amino-7-oxononanoate [extracellular] | several | - | KLMA_30073 | -
symport: 8-amino-7-oxononanoate, H+[e]<=>[c] | H+ [extracellular] + 8-amino-7-oxononanoate [extracellular] → H+ [cytoplasm] + 8-amino-7-oxononanoate [cytoplasm] | several | - | KLMA_50040 | -
symport: 8-amino-7-oxononanoate, H+[e]<=>[c] | H+ [cytoplasm] + 8-amino-7-oxononanoate [cytoplasm] → H+ [extracellular] + 8-amino-7-oxononanoate [extracellular] | several | - | KLMA_50040 | -
symport: 8-amino-7-oxononanoate, H+[e]<=>[c] | H+ [extracellular] + 8-amino-7-oxononanoate [extracellular] → H+ [cytoplasm] + 8-amino-7-oxononanoate [cytoplasm] | several | - | KLMA_30017 | -
symport: 8-amino-7-oxononanoate, H+[e]<=>[c] | H+ [cytoplasm] + 8-amino-7-oxononanoate [cytoplasm] → H+ [extracellular] + 8-amino-7-oxononanoate [extracellular] | several | - | KLMA_30017 | -
symport: 8-amino-7-oxononanoate, H+[e]<=>[c] | H+ [extracellular] + 8-amino-7-oxononanoate [extracellular] → H+ [cytoplasm] + 8-amino-7-oxononanoate [cytoplasm] | several | - | KLMA_60221 | -
symport: 8-amino-7-oxononanoate, H+[e]<=>[c] | H+ [cytoplasm] + 8-amino-7-oxononanoate [cytoplasm] → H+ [extracellular] + 8-amino-7-oxononanoate [extracellular] | several | - | KLMA_60221 | -
symport: 8-amino-7-oxononanoate, H+[e]<=>[c] | H+ [extracellular] + 8-amino-7-oxononanoate [extracellular] → H+ [cytoplasm] + 8-amino-7-oxononanoate [cytoplasm] | several | - | KLMA_50232 | -
symport: 8-amino-7-oxononanoate, H+[e]<=>[c] | H+ [cytoplasm] + 8-amino-7-oxononanoate [cytoplasm] → H+ [extracellular] + 8-amino-7-oxononanoate [extracellular] | several | - | KLMA_50232 | -
symport: 8-amino-7-oxononanoate, H+[e]<=>[c] | H+ [extracellular] + 8-amino-7-oxononanoate [extracellular] → H+ [cytoplasm] + 8-amino-7-oxononanoate [cytoplasm] | several | - | KLMA_30352 | -
symport: 8-amino-7-oxononanoate, H+[e]<=>[c] | H+ [cytoplasm] + 8-amino-7-oxononanoate [cytoplasm] → H+ [extracellular] + 8-amino-7-oxononanoate [extracellular] | several | - | KLMA_30352 | -
symport: 8-amino-7-oxononanoate, H+[e]<=>[c] | H+ [extracellular] + 8-amino-7-oxononanoate [extracellular] → H+ [cytoplasm] + 8-amino-7-oxononanoate [cytoplasm] | several | - | KLMA_50507 | -
symport: 8-amino-7-oxononanoate, H+[e]<=>[c] | H+ [cytoplasm] + 8-amino-7-oxononanoate [cytoplasm] → H+ [extracellular] + 8-amino-7-oxononanoate [extracellular] | several | - | KLMA_50507 | -
symport: 8-amino-7-oxononanoate, H+[e]<=>[c] | H+ [extracellular] + 8-amino-7-oxononanoate [extracellular] → H+ [cytoplasm] + 8-amino-7-oxononanoate [cytoplasm] | several | - | KLMA_10532 | -
symport: 8-amino-7-oxononanoate, H+[e]<=>[c] | H+ [cytoplasm] + 8-amino-7-oxononanoate [cytoplasm] → H+ [extracellular] + 8-amino-7-oxononanoate [extracellular] | several | - | KLMA_10532 | -
symport: 8-amino-7-oxononanoate, H+[e]<=>[c] | H+ [extracellular] + 8-amino-7-oxononanoate [extracellular] → H+ [cytoplasm] + 8-amino-7-oxononanoate [cytoplasm] | several | - | KLMA_10386 | -
symport: 8-amino-7-oxononanoate, H+[e]<=>[c] | H+ [cytoplasm] + 8-amino-7-oxononanoate [cytoplasm] → H+ [extracellular] + 8-amino-7-oxononanoate [extracellular] | several | - | KLMA_10386 | -
symport: 8-amino-7-oxononanoate, H+[e]<=>[c] | H+ [extracellular] + 8-amino-7-oxononanoate [extracellular] → H+ [cytoplasm] + 8-amino-7-oxononanoate [cytoplasm] | several | - | KLMA_70384 | -
symport: 8-amino-7-oxononanoate, H+[e]<=>[c] | H+ [cytoplasm] + 8-amino-7-oxononanoate [cytoplasm] → H+ [extracellular] + 8-amino-7-oxononanoate [extracellular] | several | - | KLMA_70384 | -
symport: 8-amino-7-oxononanoate, H+[e]<=>[c] | H+ [extracellular] + 8-amino-7-oxononanoate [extracellular] → H+ [cytoplasm] + 8-amino-7-oxononanoate [cytoplasm] | several | - | KLMA_80006 | -
symport: 8-amino-7-oxononanoate, H+[e]<=>[c] | H+ [cytoplasm] + 8-amino-7-oxononanoate [cytoplasm] → H+ [extracellular] + 8-amino-7-oxononanoate [extracellular] | several | - | KLMA_80006 | -
symport: 8-amino-7-oxononanoate, H+[e]<=>[c] | H+ [extracellular] + 8-amino-7-oxononanoate [extracellular] → H+ [cytoplasm] + 8-amino-7-oxononanoate [cytoplasm] | several | - | KLMA_80007 | -
symport: 8-amino-7-oxononanoate, H+[e]<=>[c] | H+ [cytoplasm] + 8-amino-7-oxononanoate [cytoplasm] → H+ [extracellular] + 8-amino-7-oxononanoate [extracellular] | several | - | KLMA_80007 | -
symport: 8-amino-7-oxononanoate, H+[e]<=>[c] | H+ [extracellular] + 8-amino-7-oxononanoate [extracellular] → H+ [cytoplasm] + 8-amino-7-oxononanoate [cytoplasm] | several | - | KLMA_70214 | -
symport: 8-amino-7-oxononanoate, H+[e]<=>[c] | H+ [cytoplasm] + 8-amino-7-oxononanoate [cytoplasm] → H+ [extracellular] + 8-amino-7-oxononanoate [extracellular] | several | - | KLMA_70214 | -
symport: 8-amino-7-oxononanoate, H+[e]<=>[c] | H+ [extracellular] + 8-amino-7-oxononanoate [extracellular] → H+ [cytoplasm] + 8-amino-7-oxononanoate [cytoplasm] | several | - | KLMA_10102 | -
symport: 8-amino-7-oxononanoate, H+[e]<=>[c] | H+ [cytoplasm] + 8-amino-7-oxononanoate [cytoplasm] → H+ [extracellular] + 8-amino-7-oxononanoate [extracellular] | several | - | KLMA_10102 | -
symport: 8-amino-7-oxononanoate, H+[e]<=>[c] | H+ [extracellular] + 8-amino-7-oxononanoate [extracellular] → H+ [cytoplasm] + 8-amino-7-oxononanoate [cytoplasm] | several | - | KLMA_70424 | -
symport: 8-amino-7-oxononanoate, H+[e]<=>[c] | H+ [cytoplasm] + 8-amino-7-oxononanoate [cytoplasm] → H+ [extracellular] + 8-amino-7-oxononanoate [extracellular] | several | - | KLMA_70424 | -
symport: 8-amino-7-oxononanoate, H+[e]<=>[c] | H+ [extracellular] + 8-amino-7-oxononanoate [extracellular] → H+ [cytoplasm] + 8-amino-7-oxononanoate [cytoplasm] | several | - | KLMA_80233 | -
symport: 8-amino-7-oxononanoate, H+[e]<=>[c] | H+ [cytoplasm] + 8-amino-7-oxononanoate [cytoplasm] → H+ [extracellular] + 8-amino-7-oxononanoate [extracellular] | several | - | KLMA_80233 | -
symport: 8-amino-7-oxononanoate, H+[e]<=>[c] | H+ [extracellular] + 8-amino-7-oxononanoate [extracellular] → H+ [cytoplasm] + 8-amino-7-oxononanoate [cytoplasm] | several | - | KLMA_70152 | -
symport: 8-amino-7-oxononanoate, H+[e]<=>[c] | H+ [cytoplasm] + 8-amino-7-oxononanoate [cytoplasm] → H+ [extracellular] + 8-amino-7-oxononanoate [extracellular] | several | - | KLMA_70152 | -
symport: 8-amino-7-oxononanoate, H+[e]<=>[c] | H+ [extracellular] + 8-amino-7-oxononanoate [extracellular] → H+ [cytoplasm] + 8-amino-7-oxononanoate [cytoplasm] | several | - | KLMA_80122 | -
symport: 8-amino-7-oxononanoate, H+[e]<=>[c] | H+ [cytoplasm] + 8-amino-7-oxononanoate [cytoplasm] → H+ [extracellular] + 8-amino-7-oxononanoate [extracellular] | several | - | KLMA_80122 | -
symport: 8-amino-7-oxononanoate, H+[e]<=>[c] | H+ [extracellular] + 8-amino-7-oxononanoate [extracellular] → H+ [cytoplasm] + 8-amino-7-oxononanoate [cytoplasm] | several | - | KLMA_40123 | -
symport: 8-amino-7-oxononanoate, H+[e]<=>[c] | H+ [cytoplasm] + 8-amino-7-oxononanoate [cytoplasm] → H+ [extracellular] + 8-amino-7-oxononanoate [extracellular] | several | - | KLMA_40123 | -
symport: 8-amino-7-oxononanoate, H+[e]<=>[c] | H+ [extracellular] + 8-amino-7-oxononanoate [extracellular] → H+ [cytoplasm] + 8-amino-7-oxononanoate [cytoplasm] | several | - | KLMA_10005 | -
symport: 8-amino-7-oxononanoate, H+[e]<=>[c] | H+ [cytoplasm] + 8-amino-7-oxononanoate [cytoplasm] → H+ [extracellular] + 8-amino-7-oxononanoate [extracellular] | several | - | KLMA_10005 | -
symport: alpha-D-glucose, H+ [e]<=>[c] | alpha-D-glucose [extracellular] + H+ [extracellular] → H+ [cytoplasm] + alpha-D-glucose [cytoplasm] | several | - | KLMA_50362 | -
symport: alpha-D-glucose, H+ [e]<=>[c] | H+ [cytoplasm] + alpha-D-glucose [cytoplasm] → alpha-D-glucose [extracellular] + H+ [extracellular] | several | - | KLMA_50362 | -
symport: alpha-D-glucose, H+ [e]<=>[c] | alpha-D-glucose [extracellular] + H+ [extracellular] → H+ [cytoplasm] + alpha-D-glucose [cytoplasm] | several | - | KLMA_20402 | -
symport: alpha-D-glucose, H+ [e]<=>[c] | H+ [cytoplasm] + alpha-D-glucose [cytoplasm] → alpha-D-glucose [extracellular] + H+ [extracellular] | several | - | KLMA_20402 | -
symport: alpha-D-glucose, H+ [e]<=>[c] | alpha-D-glucose [extracellular] + H+ [extracellular] → H+ [cytoplasm] + alpha-D-glucose [cytoplasm] | several | - | KLMA_20580 | -
symport: alpha-D-glucose, H+ [e]<=>[c] | H+ [cytoplasm] + alpha-D-glucose [cytoplasm] → alpha-D-glucose [extracellular] + H+ [extracellular] | several | - | KLMA_20580 | -
symport: alpha-D-glucose, H+ [e]<=>[c] | alpha-D-glucose [extracellular] + H+ [extracellular] → H+ [cytoplasm] + alpha-D-glucose [cytoplasm] | several | - | KLMA_70050 | -
symport: alpha-D-glucose, H+ [e]<=>[c] | H+ [cytoplasm] + alpha-D-glucose [cytoplasm] → alpha-D-glucose [extracellular] + H+ [extracellular] | several | - | KLMA_70050 | -
symport: alpha-D-glucose, H+ [e]<=>[c] | alpha-D-glucose [extracellular] + H+ [extracellular] → H+ [cytoplasm] + alpha-D-glucose [cytoplasm] | several | - | KLMA_20830 | -
symport: alpha-D-glucose, H+ [e]<=>[c] | H+ [cytoplasm] + alpha-D-glucose [cytoplasm] → alpha-D-glucose [extracellular] + H+ [extracellular] | several | - | KLMA_20830 | -
symport: alpha-D-glucose, H+ [e]<=>[c] | alpha-D-glucose [extracellular] + H+ [extracellular] → H+ [cytoplasm] + alpha-D-glucose [cytoplasm] | several | - | KLMA_30010 | -
symport: alpha-D-glucose, H+ [e]<=>[c] | H+ [cytoplasm] + alpha-D-glucose [cytoplasm] → alpha-D-glucose [extracellular] + H+ [extracellular] | several | - | KLMA_30010 | -
symport: alpha-D-glucose, H+ [e]<=>[c] | alpha-D-glucose [extracellular] + H+ [extracellular] → H+ [cytoplasm] + alpha-D-glucose [cytoplasm] | several | - | KLMA_30728 | -
symport: alpha-D-glucose, H+ [e]<=>[c] | H+ [cytoplasm] + alpha-D-glucose [cytoplasm] → alpha-D-glucose [extracellular] + H+ [extracellular] | several | - | KLMA_30728 | -
symport: alpha-D-glucose, H+ [e]<=>[c] | alpha-D-glucose [extracellular] + H+ [extracellular] → H+ [cytoplasm] + alpha-D-glucose [cytoplasm] | several | - | KLMA_80005 | -
symport: alpha-D-glucose, H+ [e]<=>[c] | H+ [cytoplasm] + alpha-D-glucose [cytoplasm] → alpha-D-glucose [extracellular] + H+ [extracellular] | several | - | KLMA_80005 | -
symport: alpha-D-glucose, H+ [e]<=>[c] | alpha-D-glucose [extracellular] + H+ [extracellular] → H+ [cytoplasm] + alpha-D-glucose [cytoplasm] | several | - | KLMA_20638 | -
symport: alpha-D-glucose, H+ [e]<=>[c] | H+ [cytoplasm] + alpha-D-glucose [cytoplasm] → alpha-D-glucose [extracellular] + H+ [extracellular] | several | - | KLMA_20638 | -
symport: alpha-D-glucose, H+ [e]<=>[c] | alpha-D-glucose [extracellular] + H+ [extracellular] → H+ [cytoplasm] + alpha-D-glucose [cytoplasm] | several | - | KLMA_50363 | -
symport: alpha-D-glucose, H+ [e]<=>[c] | H+ [cytoplasm] + alpha-D-glucose [cytoplasm] → alpha-D-glucose [extracellular] + H+ [extracellular] | several | - | KLMA_50363 | -
symport: alpha-D-glucose, H+ [e]<=>[c] | alpha-D-glucose [extracellular] + H+ [extracellular] → H+ [cytoplasm] + alpha-D-glucose [cytoplasm] | several | - | KLMA_10545 | -
symport: alpha-D-glucose, H+ [e]<=>[c] | H+ [cytoplasm] + alpha-D-glucose [cytoplasm] → alpha-D-glucose [extracellular] + H+ [extracellular] | several | - | KLMA_10545 | -
symport: alpha-D-glucose, H+ [e]<=>[c] | alpha-D-glucose [extracellular] + H+ [extracellular] → H+ [cytoplasm] + alpha-D-glucose [cytoplasm] | several | - | KLMA_50364 | -
symport: alpha-D-glucose, H+ [e]<=>[c] | H+ [cytoplasm] + alpha-D-glucose [cytoplasm] → alpha-D-glucose [extracellular] + H+ [extracellular] | several | - | KLMA_50364 | -
symport: alpha-D-glucose, H+ [e]<=>[c] | alpha-D-glucose [extracellular] + H+ [extracellular] → H+ [cytoplasm] + alpha-D-glucose [cytoplasm] | several | - | KLMA_60507 | -
symport: alpha-D-glucose, H+ [e]<=>[c] | H+ [cytoplasm] + alpha-D-glucose [cytoplasm] → alpha-D-glucose [extracellular] + H+ [extracellular] | several | - | KLMA_60507 | -
symport: alpha-D-glucose, H+ [e]<=>[c] | alpha-D-glucose [extracellular] + H+ [extracellular] → H+ [cytoplasm] + alpha-D-glucose [cytoplasm] | several | - | KLMA_30607 | -
symport: alpha-D-glucose, H+ [e]<=>[c] | H+ [cytoplasm] + alpha-D-glucose [cytoplasm] → alpha-D-glucose [extracellular] + H+ [extracellular] | several | - | KLMA_30607 | -
symport: alpha-D-glucose, H+ [e]<=>[c] | alpha-D-glucose [extracellular] + H+ [extracellular] → H+ [cytoplasm] + alpha-D-glucose [cytoplasm] | several | - | KLMA_60180 | -
symport: alpha-D-glucose, H+ [e]<=>[c] | H+ [cytoplasm] + alpha-D-glucose [cytoplasm] → alpha-D-glucose [extracellular] + H+ [extracellular] | several | - | KLMA_60180 | -
symport: alpha-D-glucose, H+ [e]<=>[c] | alpha-D-glucose [extracellular] + H+ [extracellular] → H+ [cytoplasm] + alpha-D-glucose [cytoplasm] | several | - | KLMA_70145 | -
symport: alpha-D-glucose, H+ [e]<=>[c] | H+ [cytoplasm] + alpha-D-glucose [cytoplasm] → alpha-D-glucose [extracellular] + H+ [extracellular] | several | - | KLMA_70145 | -
symport: alpha-D-glucose, H+ [e]<=>[c] | alpha-D-glucose [extracellular] + H+ [extracellular] → H+ [cytoplasm] + alpha-D-glucose [cytoplasm] | several | - | KLMA_80101 | -
symport: alpha-D-glucose, H+ [e]<=>[c] | H+ [cytoplasm] + alpha-D-glucose [cytoplasm] → alpha-D-glucose [extracellular] + H+ [extracellular] | several | - | KLMA_80101 | -
symport: alpha-D-glucose, H+ [e]<=>[c] | alpha-D-glucose [extracellular] + H+ [extracellular] → H+ [cytoplasm] + alpha-D-glucose [cytoplasm] | several | - | KLMA_10546 | -
symport: alpha-D-glucose, H+ [e]<=>[c] | H+ [cytoplasm] + alpha-D-glucose [cytoplasm] → alpha-D-glucose [extracellular] + H+ [extracellular] | several | - | KLMA_10546 | -
symport: alpha-D-glucose, H+ [e]<=>[c] | alpha-D-glucose [extracellular] + H+ [extracellular] → H+ [cytoplasm] + alpha-D-glucose [cytoplasm] | several | - | KLMA_10547 | -
symport: alpha-D-glucose, H+ [e]<=>[c] | H+ [cytoplasm] + alpha-D-glucose [cytoplasm] → alpha-D-glucose [extracellular] + H+ [extracellular] | several | - | KLMA_10547 | -
symport: alpha-D-glucose, H+ [e]<=>[c] | alpha-D-glucose [extracellular] + H+ [extracellular] → H+ [cytoplasm] + alpha-D-glucose [cytoplasm] | several | - | KLMA_50032 | -
symport: alpha-D-glucose, H+ [e]<=>[c] | H+ [cytoplasm] + alpha-D-glucose [cytoplasm] → alpha-D-glucose [extracellular] + H+ [extracellular] | several | - | KLMA_50032 | -
symport: alpha-D-glucose, H+ [e]<=>[c] | alpha-D-glucose [extracellular] + H+ [extracellular] → H+ [cytoplasm] + alpha-D-glucose [cytoplasm] | several | - | KLMA_80389 | -
symport: alpha-D-glucose, H+ [e]<=>[c] | H+ [cytoplasm] + alpha-D-glucose [cytoplasm] → alpha-D-glucose [extracellular] + H+ [extracellular] | several | - | KLMA_80389 | -
symport: alpha-D-glucose, H+ [e]<=>[c] | alpha-D-glucose [extracellular] + H+ [extracellular] → H+ [cytoplasm] + alpha-D-glucose [cytoplasm] | several | - | KLMA_70003 | -
symport: alpha-D-glucose, H+ [e]<=>[c] | H+ [cytoplasm] + alpha-D-glucose [cytoplasm] → alpha-D-glucose [extracellular] + H+ [extracellular] | several | - | KLMA_70003 | -
symport: alpha-D-glucose, H+ [e]<=>[c] | alpha-D-glucose [extracellular] + H+ [extracellular] → H+ [cytoplasm] + alpha-D-glucose [cytoplasm] | several | - | KLMA_80273 | -
symport: alpha-D-glucose, H+ [e]<=>[c] | H+ [cytoplasm] + alpha-D-glucose [cytoplasm] → alpha-D-glucose [extracellular] + H+ [extracellular] | several | - | KLMA_80273 | -
symport: alpha-D-glucose, H+ [e]<=>[c] | alpha-D-glucose [extracellular] + H+ [extracellular] → H+ [cytoplasm] + alpha-D-glucose [cytoplasm] | several | - | KLMA_50360 | -
symport: alpha-D-glucose, H+ [e]<=>[c] | H+ [cytoplasm] + alpha-D-glucose [cytoplasm] → alpha-D-glucose [extracellular] + H+ [extracellular] | several | - | KLMA_50360 | -
symport: alpha-D-glucose, H+ [e]<=>[c] | alpha-D-glucose [extracellular] + H+ [extracellular] → H+ [cytoplasm] + alpha-D-glucose [cytoplasm] | several | - | KLMA_50361 | -
symport: alpha-D-glucose, H+ [e]<=>[c] | H+ [cytoplasm] + alpha-D-glucose [cytoplasm] → alpha-D-glucose [extracellular] + H+ [extracellular] | several | - | KLMA_50361 | -
diffusion: alpha-D-glucose [e]<=>[c] | alpha-D-glucose [extracellular] → alpha-D-glucose [cytoplasm] | several | - | KLMA_50362 | -
diffusion: alpha-D-glucose [e]<=>[c] | alpha-D-glucose [cytoplasm] → alpha-D-glucose [extracellular] | several | - | KLMA_50362 | -
diffusion: alpha-D-glucose [e]<=>[c] | alpha-D-glucose [extracellular] → alpha-D-glucose [cytoplasm] | several | - | KLMA_20402 | -
diffusion: alpha-D-glucose [e]<=>[c] | alpha-D-glucose [cytoplasm] → alpha-D-glucose [extracellular] | several | - | KLMA_20402 | -
diffusion: alpha-D-glucose [e]<=>[c] | alpha-D-glucose [extracellular] → alpha-D-glucose [cytoplasm] | several | - | KLMA_20580 | -
diffusion: alpha-D-glucose [e]<=>[c] | alpha-D-glucose [cytoplasm] → alpha-D-glucose [extracellular] | several | - | KLMA_20580 | -
diffusion: alpha-D-glucose [e]<=>[c] | alpha-D-glucose [extracellular] → alpha-D-glucose [cytoplasm] | several | - | KLMA_70050 | -
diffusion: alpha-D-glucose [e]<=>[c] | alpha-D-glucose [cytoplasm] → alpha-D-glucose [extracellular] | several | - | KLMA_70050 | -
diffusion: alpha-D-glucose [e]<=>[c] | alpha-D-glucose [extracellular] → alpha-D-glucose [cytoplasm] | several | - | KLMA_20830 | -
diffusion: alpha-D-glucose [e]<=>[c] | alpha-D-glucose [cytoplasm] → alpha-D-glucose [extracellular] | several | - | KLMA_20830 | -
diffusion: alpha-D-glucose [e]<=>[c] | alpha-D-glucose [extracellular] → alpha-D-glucose [cytoplasm] | several | - | KLMA_30010 | -
diffusion: alpha-D-glucose [e]<=>[c] | alpha-D-glucose [cytoplasm] → alpha-D-glucose [extracellular] | several | - | KLMA_30010 | -
diffusion: alpha-D-glucose [e]<=>[c] | alpha-D-glucose [extracellular] → alpha-D-glucose [cytoplasm] | several | - | KLMA_30728 | -
diffusion: alpha-D-glucose [e]<=>[c] | alpha-D-glucose [cytoplasm] → alpha-D-glucose [extracellular] | several | - | KLMA_30728 | -
diffusion: alpha-D-glucose [e]<=>[c] | alpha-D-glucose [extracellular] → alpha-D-glucose [cytoplasm] | several | - | KLMA_80005 | -
diffusion: alpha-D-glucose [e]<=>[c] | alpha-D-glucose [cytoplasm] → alpha-D-glucose [extracellular] | several | - | KLMA_80005 | -
diffusion: alpha-D-glucose [e]<=>[c] | alpha-D-glucose [extracellular] → alpha-D-glucose [cytoplasm] | several | - | KLMA_20638 | -
diffusion: alpha-D-glucose [e]<=>[c] | alpha-D-glucose [cytoplasm] → alpha-D-glucose [extracellular] | several | - | KLMA_20638 | -
diffusion: alpha-D-glucose [e]<=>[c] | alpha-D-glucose [extracellular] → alpha-D-glucose [cytoplasm] | several | - | KLMA_50363 | -
diffusion: alpha-D-glucose [e]<=>[c] | alpha-D-glucose [cytoplasm] → alpha-D-glucose [extracellular] | several | - | KLMA_50363 | -
diffusion: alpha-D-glucose [e]<=>[c] | alpha-D-glucose [extracellular] → alpha-D-glucose [cytoplasm] | several | - | KLMA_10545 | -
diffusion: alpha-D-glucose [e]<=>[c] | alpha-D-glucose [cytoplasm] → alpha-D-glucose [extracellular] | several | - | KLMA_10545 | -
diffusion: alpha-D-glucose [e]<=>[c] | alpha-D-glucose [extracellular] → alpha-D-glucose [cytoplasm] | several | - | KLMA_50364 | -
diffusion: alpha-D-glucose [e]<=>[c] | alpha-D-glucose [cytoplasm] → alpha-D-glucose [extracellular] | several | - | KLMA_50364 | -
diffusion: alpha-D-glucose [e]<=>[c] | alpha-D-glucose [extracellular] → alpha-D-glucose [cytoplasm] | several | - | KLMA_60507 | -
diffusion: alpha-D-glucose [e]<=>[c] | alpha-D-glucose [cytoplasm] → alpha-D-glucose [extracellular] | several | - | KLMA_60507 | -
diffusion: alpha-D-glucose [e]<=>[c] | alpha-D-glucose [extracellular] → alpha-D-glucose [cytoplasm] | several | - | KLMA_30607 | -
diffusion: alpha-D-glucose [e]<=>[c] | alpha-D-glucose [cytoplasm] → alpha-D-glucose [extracellular] | several | - | KLMA_30607 | -
diffusion: alpha-D-glucose [e]<=>[c] | alpha-D-glucose [extracellular] → alpha-D-glucose [cytoplasm] | several | - | KLMA_60180 | -
diffusion: alpha-D-glucose [e]<=>[c] | alpha-D-glucose [cytoplasm] → alpha-D-glucose [extracellular] | several | - | KLMA_60180 | -
diffusion: alpha-D-glucose [e]<=>[c] | alpha-D-glucose [extracellular] → alpha-D-glucose [cytoplasm] | several | - | KLMA_40096 | -
diffusion: alpha-D-glucose [e]<=>[c] | alpha-D-glucose [cytoplasm] → alpha-D-glucose [extracellular] | several | - | KLMA_40096 | -
diffusion: alpha-D-glucose [e]<=>[c] | alpha-D-glucose [extracellular] → alpha-D-glucose [cytoplasm] | several | - | KLMA_20544 | -
diffusion: alpha-D-glucose [e]<=>[c] | alpha-D-glucose [cytoplasm] → alpha-D-glucose [extracellular] | several | - | KLMA_20544 | -
diffusion: alpha-D-glucose [e]<=>[c] | alpha-D-glucose [extracellular] → alpha-D-glucose [cytoplasm] | several | - | KLMA_70145 | -
diffusion: alpha-D-glucose [e]<=>[c] | alpha-D-glucose [cytoplasm] → alpha-D-glucose [extracellular] | several | - | KLMA_70145 | -
diffusion: alpha-D-glucose [e]<=>[c] | alpha-D-glucose [extracellular] → alpha-D-glucose [cytoplasm] | several | - | KLMA_80101 | -
diffusion: alpha-D-glucose [e]<=>[c] | alpha-D-glucose [cytoplasm] → alpha-D-glucose [extracellular] | several | - | KLMA_80101 | -
diffusion: alpha-D-glucose [e]<=>[c] | alpha-D-glucose [extracellular] → alpha-D-glucose [cytoplasm] | several | - | KLMA_10546 | -
diffusion: alpha-D-glucose [e]<=>[c] | alpha-D-glucose [cytoplasm] → alpha-D-glucose [extracellular] | several | - | KLMA_10546 | -
diffusion: alpha-D-glucose [e]<=>[c] | alpha-D-glucose [extracellular] → alpha-D-glucose [cytoplasm] | several | - | KLMA_10547 | -
diffusion: alpha-D-glucose [e]<=>[c] | alpha-D-glucose [cytoplasm] → alpha-D-glucose [extracellular] | several | - | KLMA_10547 | -
diffusion: alpha-D-glucose [e]<=>[c] | alpha-D-glucose [extracellular] → alpha-D-glucose [cytoplasm] | several | - | KLMA_50032 | -
diffusion: alpha-D-glucose [e]<=>[c] | alpha-D-glucose [cytoplasm] → alpha-D-glucose [extracellular] | several | - | KLMA_50032 | -
diffusion: alpha-D-glucose [e]<=>[c] | alpha-D-glucose [extracellular] → alpha-D-glucose [cytoplasm] | several | - | KLMA_80389 | -
diffusion: alpha-D-glucose [e]<=>[c] | alpha-D-glucose [cytoplasm] → alpha-D-glucose [extracellular] | several | - | KLMA_80389 | -
diffusion: alpha-D-glucose [e]<=>[c] | alpha-D-glucose [extracellular] → alpha-D-glucose [cytoplasm] | several | - | KLMA_70003 | -
diffusion: alpha-D-glucose [e]<=>[c] | alpha-D-glucose [cytoplasm] → alpha-D-glucose [extracellular] | several | - | KLMA_70003 | -
diffusion: alpha-D-glucose [e]<=>[c] | alpha-D-glucose [extracellular] → alpha-D-glucose [cytoplasm] | several | - | KLMA_80273 | -
diffusion: alpha-D-glucose [e]<=>[c] | alpha-D-glucose [cytoplasm] → alpha-D-glucose [extracellular] | several | - | KLMA_80273 | -
diffusion: alpha-D-glucose [e]<=>[c] | alpha-D-glucose [extracellular] → alpha-D-glucose [cytoplasm] | several | - | KLMA_50360 | -
diffusion: alpha-D-glucose [e]<=>[c] | alpha-D-glucose [cytoplasm] → alpha-D-glucose [extracellular] | several | - | KLMA_50360 | -
diffusion: alpha-D-glucose [e]<=>[c] | alpha-D-glucose [extracellular] → alpha-D-glucose [cytoplasm] | several | - | KLMA_50361 | -
diffusion: alpha-D-glucose [e]<=>[c] | alpha-D-glucose [cytoplasm] → alpha-D-glucose [extracellular] | several | - | KLMA_50361 | -
symport: beta-D-fructose, H+ [e]<=>[c] | beta-D-fructose [extracellular] + H+ [extracellular] → H+ [cytoplasm] + beta-D-fructose [cytoplasm] | several | - | KLMA_50362 | -
symport: beta-D-fructose, H+ [e]<=>[c] | H+ [cytoplasm] + beta-D-fructose [cytoplasm] → beta-D-fructose [extracellular] + H+ [extracellular] | several | - | KLMA_50362 | -
symport: beta-D-fructose, H+ [e]<=>[c] | beta-D-fructose [extracellular] + H+ [extracellular] → H+ [cytoplasm] + beta-D-fructose [cytoplasm] | several | - | KLMA_20402 | -
symport: beta-D-fructose, H+ [e]<=>[c] | H+ [cytoplasm] + beta-D-fructose [cytoplasm] → beta-D-fructose [extracellular] + H+ [extracellular] | several | - | KLMA_20402 | -
symport: beta-D-fructose, H+ [e]<=>[c] | beta-D-fructose [extracellular] + H+ [extracellular] → H+ [cytoplasm] + beta-D-fructose [cytoplasm] | several | - | KLMA_20580 | -
symport: beta-D-fructose, H+ [e]<=>[c] | H+ [cytoplasm] + beta-D-fructose [cytoplasm] → beta-D-fructose [extracellular] + H+ [extracellular] | several | - | KLMA_20580 | -
symport: beta-D-fructose, H+ [e]<=>[c] | beta-D-fructose [extracellular] + H+ [extracellular] → H+ [cytoplasm] + beta-D-fructose [cytoplasm] | several | - | KLMA_70050 | -
symport: beta-D-fructose, H+ [e]<=>[c] | H+ [cytoplasm] + beta-D-fructose [cytoplasm] → beta-D-fructose [extracellular] + H+ [extracellular] | several | - | KLMA_70050 | -
symport: beta-D-fructose, H+ [e]<=>[c] | beta-D-fructose [extracellular] + H+ [extracellular] → H+ [cytoplasm] + beta-D-fructose [cytoplasm] | several | - | KLMA_20830 | -
symport: beta-D-fructose, H+ [e]<=>[c] | H+ [cytoplasm] + beta-D-fructose [cytoplasm] → beta-D-fructose [extracellular] + H+ [extracellular] | several | - | KLMA_20830 | -
symport: beta-D-fructose, H+ [e]<=>[c] | beta-D-fructose [extracellular] + H+ [extracellular] → H+ [cytoplasm] + beta-D-fructose [cytoplasm] | several | - | KLMA_30010 | -
symport: beta-D-fructose, H+ [e]<=>[c] | H+ [cytoplasm] + beta-D-fructose [cytoplasm] → beta-D-fructose [extracellular] + H+ [extracellular] | several | - | KLMA_30010 | -
symport: beta-D-fructose, H+ [e]<=>[c] | beta-D-fructose [extracellular] + H+ [extracellular] → H+ [cytoplasm] + beta-D-fructose [cytoplasm] | several | - | KLMA_30728 | -
symport: beta-D-fructose, H+ [e]<=>[c] | H+ [cytoplasm] + beta-D-fructose [cytoplasm] → beta-D-fructose [extracellular] + H+ [extracellular] | several | - | KLMA_30728 | -
symport: beta-D-fructose, H+ [e]<=>[c] | beta-D-fructose [extracellular] + H+ [extracellular] → H+ [cytoplasm] + beta-D-fructose [cytoplasm] | several | - | KLMA_80005 | -
symport: beta-D-fructose, H+ [e]<=>[c] | H+ [cytoplasm] + beta-D-fructose [cytoplasm] → beta-D-fructose [extracellular] + H+ [extracellular] | several | - | KLMA_80005 | -
symport: beta-D-fructose, H+ [e]<=>[c] | beta-D-fructose [extracellular] + H+ [extracellular] → H+ [cytoplasm] + beta-D-fructose [cytoplasm] | several | - | KLMA_20638 | -
symport: beta-D-fructose, H+ [e]<=>[c] | H+ [cytoplasm] + beta-D-fructose [cytoplasm] → beta-D-fructose [extracellular] + H+ [extracellular] | several | - | KLMA_20638 | -
symport: beta-D-fructose, H+ [e]<=>[c] | beta-D-fructose [extracellular] + H+ [extracellular] → H+ [cytoplasm] + beta-D-fructose [cytoplasm] | several | - | KLMA_50363 | -
symport: beta-D-fructose, H+ [e]<=>[c] | H+ [cytoplasm] + beta-D-fructose [cytoplasm] → beta-D-fructose [extracellular] + H+ [extracellular] | several | - | KLMA_50363 | -
symport: beta-D-fructose, H+ [e]<=>[c] | beta-D-fructose [extracellular] + H+ [extracellular] → H+ [cytoplasm] + beta-D-fructose [cytoplasm] | several | - | KLMA_10545 | -
symport: beta-D-fructose, H+ [e]<=>[c] | H+ [cytoplasm] + beta-D-fructose [cytoplasm] → beta-D-fructose [extracellular] + H+ [extracellular] | several | - | KLMA_10545 | -
symport: beta-D-fructose, H+ [e]<=>[c] | beta-D-fructose [extracellular] + H+ [extracellular] → H+ [cytoplasm] + beta-D-fructose [cytoplasm] | several | - | KLMA_50364 | -
symport: beta-D-fructose, H+ [e]<=>[c] | H+ [cytoplasm] + beta-D-fructose [cytoplasm] → beta-D-fructose [extracellular] + H+ [extracellular] | several | - | KLMA_50364 | -
symport: beta-D-fructose, H+ [e]<=>[c] | beta-D-fructose [extracellular] + H+ [extracellular] → H+ [cytoplasm] + beta-D-fructose [cytoplasm] | several | - | KLMA_60507 | -
symport: beta-D-fructose, H+ [e]<=>[c] | H+ [cytoplasm] + beta-D-fructose [cytoplasm] → beta-D-fructose [extracellular] + H+ [extracellular] | several | - | KLMA_60507 | -
symport: beta-D-fructose, H+ [e]<=>[c] | beta-D-fructose [extracellular] + H+ [extracellular] → H+ [cytoplasm] + beta-D-fructose [cytoplasm] | several | - | KLMA_30607 | -
symport: beta-D-fructose, H+ [e]<=>[c] | H+ [cytoplasm] + beta-D-fructose [cytoplasm] → beta-D-fructose [extracellular] + H+ [extracellular] | several | - | KLMA_30607 | -
symport: beta-D-fructose, H+ [e]<=>[c] | beta-D-fructose [extracellular] + H+ [extracellular] → H+ [cytoplasm] + beta-D-fructose [cytoplasm] | several | - | KLMA_60180 | -
symport: beta-D-fructose, H+ [e]<=>[c] | H+ [cytoplasm] + beta-D-fructose [cytoplasm] → beta-D-fructose [extracellular] + H+ [extracellular] | several | - | KLMA_60180 | -
symport: beta-D-fructose, H+ [e]<=>[c] | beta-D-fructose [extracellular] + H+ [extracellular] → H+ [cytoplasm] + beta-D-fructose [cytoplasm] | several | - | KLMA_70145 | -
symport: beta-D-fructose, H+ [e]<=>[c] | H+ [cytoplasm] + beta-D-fructose [cytoplasm] → beta-D-fructose [extracellular] + H+ [extracellular] | several | - | KLMA_70145 | -
symport: beta-D-fructose, H+ [e]<=>[c] | beta-D-fructose [extracellular] + H+ [extracellular] → H+ [cytoplasm] + beta-D-fructose [cytoplasm] | several | - | KLMA_80101 | -
symport: beta-D-fructose, H+ [e]<=>[c] | H+ [cytoplasm] + beta-D-fructose [cytoplasm] → beta-D-fructose [extracellular] + H+ [extracellular] | several | - | KLMA_80101 | -
symport: beta-D-fructose, H+ [e]<=>[c] | beta-D-fructose [extracellular] + H+ [extracellular] → H+ [cytoplasm] + beta-D-fructose [cytoplasm] | several | - | KLMA_10546 | -
symport: beta-D-fructose, H+ [e]<=>[c] | H+ [cytoplasm] + beta-D-fructose [cytoplasm] → beta-D-fructose [extracellular] + H+ [extracellular] | several | - | KLMA_10546 | -
symport: beta-D-fructose, H+ [e]<=>[c] | beta-D-fructose [extracellular] + H+ [extracellular] → H+ [cytoplasm] + beta-D-fructose [cytoplasm] | several | - | KLMA_10547 | -
symport: beta-D-fructose, H+ [e]<=>[c] | H+ [cytoplasm] + beta-D-fructose [cytoplasm] → beta-D-fructose [extracellular] + H+ [extracellular] | several | - | KLMA_10547 | -
symport: beta-D-fructose, H+ [e]<=>[c] | beta-D-fructose [extracellular] + H+ [extracellular] → H+ [cytoplasm] + beta-D-fructose [cytoplasm] | several | - | KLMA_50032 | -
symport: beta-D-fructose, H+ [e]<=>[c] | H+ [cytoplasm] + beta-D-fructose [cytoplasm] → beta-D-fructose [extracellular] + H+ [extracellular] | several | - | KLMA_50032 | -
symport: beta-D-fructose, H+ [e]<=>[c] | beta-D-fructose [extracellular] + H+ [extracellular] → H+ [cytoplasm] + beta-D-fructose [cytoplasm] | several | - | KLMA_80389 | -
symport: beta-D-fructose, H+ [e]<=>[c] | H+ [cytoplasm] + beta-D-fructose [cytoplasm] → beta-D-fructose [extracellular] + H+ [extracellular] | several | - | KLMA_80389 | -
symport: beta-D-fructose, H+ [e]<=>[c] | beta-D-fructose [extracellular] + H+ [extracellular] → H+ [cytoplasm] + beta-D-fructose [cytoplasm] | several | - | KLMA_70003 | -
symport: beta-D-fructose, H+ [e]<=>[c] | H+ [cytoplasm] + beta-D-fructose [cytoplasm] → beta-D-fructose [extracellular] + H+ [extracellular] | several | - | KLMA_70003 | -
symport: beta-D-fructose, H+ [e]<=>[c] | beta-D-fructose [extracellular] + H+ [extracellular] → H+ [cytoplasm] + beta-D-fructose [cytoplasm] | several | - | KLMA_80273 | -
symport: beta-D-fructose, H+ [e]<=>[c] | H+ [cytoplasm] + beta-D-fructose [cytoplasm] → beta-D-fructose [extracellular] + H+ [extracellular] | several | - | KLMA_80273 | -
symport: beta-D-fructose, H+ [e]<=>[c] | beta-D-fructose [extracellular] + H+ [extracellular] → H+ [cytoplasm] + beta-D-fructose [cytoplasm] | several | - | KLMA_50360 | -
symport: beta-D-fructose, H+ [e]<=>[c] | H+ [cytoplasm] + beta-D-fructose [cytoplasm] → beta-D-fructose [extracellular] + H+ [extracellular] | several | - | KLMA_50360 | -
symport: beta-D-fructose, H+ [e]<=>[c] | beta-D-fructose [extracellular] + H+ [extracellular] → H+ [cytoplasm] + beta-D-fructose [cytoplasm] | several | - | KLMA_50361 | -
symport: beta-D-fructose, H+ [e]<=>[c] | H+ [cytoplasm] + beta-D-fructose [cytoplasm] → beta-D-fructose [extracellular] + H+ [extracellular] | several | - | KLMA_50361 | -
antiport: beta-D-fructose vs urate [e]<=>[c] | beta-D-fructose [extracellular] + urate [cytoplasm] → beta-D-fructose [cytoplasm] + urate [extracellular] | several | - | KLMA_20402 | -
symport: H+, urate [e]=>[c] | H+ [extracellular] + urate [extracellular] → H+ [cytoplasm] + urate [cytoplasm] | several | - | KLMA_20462 | -
antiport: beta-D-fructose vs urate [e]<=>[c] | beta-D-fructose [extracellular] + urate [cytoplasm] → beta-D-fructose [cytoplasm] + urate [extracellular] | several | - | KLMA_20580 | -
antiport: beta-D-fructose vs urate [e]<=>[c] | beta-D-fructose [cytoplasm] + urate [extracellular] → beta-D-fructose [extracellular] + urate [cytoplasm] | several | - | KLMA_20402 | -
antiport: beta-D-fructose vs urate [e]<=>[c] | beta-D-fructose [extracellular] + urate [cytoplasm] → beta-D-fructose [cytoplasm] + urate [extracellular] | several | - | KLMA_50363 | -
antiport: beta-D-fructose vs urate [e]<=>[c] | beta-D-fructose [cytoplasm] + urate [extracellular] → beta-D-fructose [extracellular] + urate [cytoplasm] | several | - | KLMA_20580 | -
antiport: beta-D-fructose vs urate [e]<=>[c] | beta-D-fructose [extracellular] + urate [cytoplasm] → beta-D-fructose [cytoplasm] + urate [extracellular] | several | - | KLMA_50364 | -
antiport: beta-D-fructose vs urate [e]<=>[c] | beta-D-fructose [cytoplasm] + urate [extracellular] → beta-D-fructose [extracellular] + urate [cytoplasm] | several | - | KLMA_50363 | -
antiport: beta-D-fructose vs urate [e]<=>[c] | beta-D-fructose [extracellular] + urate [cytoplasm] → beta-D-fructose [cytoplasm] + urate [extracellular] | several | - | KLMA_30607 | -
antiport: beta-D-fructose vs urate [e]<=>[c] | beta-D-fructose [cytoplasm] + urate [extracellular] → beta-D-fructose [extracellular] + urate [cytoplasm] | several | - | KLMA_50364 | -
antiport: beta-D-fructose vs urate [e]<=>[c] | beta-D-fructose [extracellular] + urate [cytoplasm] → beta-D-fructose [cytoplasm] + urate [extracellular] | several | - | KLMA_60180 | -
antiport: beta-D-fructose vs urate [e]<=>[c] | beta-D-fructose [cytoplasm] + urate [extracellular] → beta-D-fructose [extracellular] + urate [cytoplasm] | several | - | KLMA_30607 | -
antiport: beta-D-fructose vs urate [e]<=>[c] | beta-D-fructose [extracellular] + urate [cytoplasm] → beta-D-fructose [cytoplasm] + urate [extracellular] | several | - | KLMA_70145 | -
antiport: beta-D-fructose vs urate [e]<=>[c] | beta-D-fructose [cytoplasm] + urate [extracellular] → beta-D-fructose [extracellular] + urate [cytoplasm] | several | - | KLMA_60180 | -
antiport: beta-D-fructose vs urate [e]<=>[c] | beta-D-fructose [extracellular] + urate [cytoplasm] → beta-D-fructose [cytoplasm] + urate [extracellular] | several | - | KLMA_10545 | -
antiport: beta-D-fructose vs urate [e]<=>[c] | beta-D-fructose [cytoplasm] + urate [extracellular] → beta-D-fructose [extracellular] + urate [cytoplasm] | several | - | KLMA_70145 | -
antiport: beta-D-fructose vs urate [e]<=>[c] | beta-D-fructose [extracellular] + urate [cytoplasm] → beta-D-fructose [cytoplasm] + urate [extracellular] | several | - | KLMA_10546 | -
antiport: beta-D-fructose vs urate [e]<=>[c] | beta-D-fructose [cytoplasm] + urate [extracellular] → beta-D-fructose [extracellular] + urate [cytoplasm] | several | - | KLMA_10545 | -
antiport: beta-D-fructose vs urate [e]<=>[c] | beta-D-fructose [extracellular] + urate [cytoplasm] → beta-D-fructose [cytoplasm] + urate [extracellular] | several | - | KLMA_10547 | -
antiport: beta-D-fructose vs urate [e]<=>[c] | beta-D-fructose [cytoplasm] + urate [extracellular] → beta-D-fructose [extracellular] + urate [cytoplasm] | several | - | KLMA_10546 | -
antiport: beta-D-fructose vs urate [e]<=>[c] | beta-D-fructose [extracellular] + urate [cytoplasm] → beta-D-fructose [cytoplasm] + urate [extracellular] | several | - | KLMA_50032 | -
antiport: beta-D-fructose vs urate [e]<=>[c] | beta-D-fructose [cytoplasm] + urate [extracellular] → beta-D-fructose [extracellular] + urate [cytoplasm] | several | - | KLMA_10547 | -
antiport: beta-D-fructose vs urate [e]<=>[c] | beta-D-fructose [extracellular] + urate [cytoplasm] → beta-D-fructose [cytoplasm] + urate [extracellular] | several | - | KLMA_80389 | -
antiport: beta-D-fructose vs urate [e]<=>[c] | beta-D-fructose [cytoplasm] + urate [extracellular] → beta-D-fructose [extracellular] + urate [cytoplasm] | several | - | KLMA_50032 | -
antiport: beta-D-fructose vs urate [e]<=>[c] | beta-D-fructose [extracellular] + urate [cytoplasm] → beta-D-fructose [cytoplasm] + urate [extracellular] | several | - | KLMA_80273 | -
antiport: beta-D-fructose vs urate [e]<=>[c] | beta-D-fructose [cytoplasm] + urate [extracellular] → beta-D-fructose [extracellular] + urate [cytoplasm] | several | - | KLMA_80389 | -
antiport: beta-D-fructose vs urate [e]<=>[c] | beta-D-fructose [extracellular] + urate [cytoplasm] → beta-D-fructose [cytoplasm] + urate [extracellular] | several | - | KLMA_50360 | -